One subsystem of Path2Models BMID000000140837, a genome-scale metabolic model of Brucella abortus (strain S19): 33 reactions and 68 genes.
The model assigns no subsystems; reactions are grouped by the KEGG pathway of their KEGG reaction, so a group may be only a fragment of its pathway. Arrows are two-way because the pipeline did not curate directions.

- ADP + phosphate + succinyl-CoA(5-) <-> CoA + succinate(2-) + ATP in the intracellular. Succinate:CoA ligase (ADP-forming) (EC 6.2.1.4, 6.2.1.5), encoded by BAbS19_I18060 or BAbS19_I18070.
- H(+) + succinate(2-) + FAD <-> H(+) + FADH2 + fumarate(2-) in the intracellular. Succinate:(acceptor) oxidoreductase (EC 1.3.5.1, 1.3.99.1), encoded by BAbS19_I17820 or BAbS19_I17830 or BAbS19_I17840 or BAbS19_I17850.
- H2O + fumarate(2-) <-> (S)-malate in the intracellular. (S)-malate hydro-lyase (fumarate-forming) (EC 4.2.1.2), encoded by BAbS19_I09120 or BAbS19_II01770 or MetaCyc_GHI6_2230_MONOMER.
- H(+) + NADH(2-) + oxaloacetate <-> NAD(+) + (S)-malate in the intracellular. (S)-malate:NAD+ oxidoreductase (EC 1.1.1.299, 1.1.1.37, 1.1.1.38), encoded by BAbS19_I18080.
- succinyl-CoA(5-) + (S)-malate <-> (S)-malyl-CoA + succinate(2-) in the intracellular. succinyl-CoA:malate CoA-transferase (EC 2.8.3.-), encoded by BAbS19_I18060 or BAbS19_I18070.
- acetyl-CoA(4-) + glyoxylate <-> (S)-malyl-CoA in the intracellular. (3S)-3-carboxy-3-hydroxypropanoyl-CoA glyoxylate-lyase (acetyl-CoA-forming) (EC 4.1.3.24), no gene assigned.
- H(+) + NADH(2-) + acetoacetyl-CoA(4-) <-> (S)-3-hydroxybutanoyl-CoA(4-) + NAD(+) in the intracellular. (S)-3-Hydroxybutanoyl-CoA:NAD+ oxidoreductase (EC 1.1.1.157, 1.1.1.211, 1.1.1.35), encoded by BAbS19_II04190 or BAbS19_I18480 or BAbS19_II02060 or BAbS19_II09730.
- H2O + crotonoyl-CoA(4-) <-> (S)-3-hydroxybutanoyl-CoA(4-) in the intracellular. (S)-3-Hydroxybutanoyl-CoA hydro-lyase (EC 4.2.1.-, 4.2.1.116, 4.2.1.17, 4.2.1.55), encoded by BAbS19_I20460 or BAbS19_II04190 or MetaCyc_GHI6_3019_MONOMER or MetaCyc_GHI6_13_MONOMER or MetaCyc_GHI6_398_MONOMER or MetaCyc_GHI6_1926_MONOMER or MetaCyc_GHI6_2055_MONOMER.
- H(+) + NADH(2-) + (6R)-5,10-methylenetetrahydrofolate <-> 5-methyltetrahydrofolate(2-) + NAD(+) in the intracellular. 5-methyltetrahydrofolate:NAD+ oxidoreductase (EC 1.5.1.20), encoded by BAbS19_I13730 or MetaCyc_GHI6_1367_MONOMER.
- H2O + cis-aconitate(3-) <-> isocitrate(3-) in the intracellular. isocitrate hydro-lyase (cis-aconitate-forming) (EC 4.2.1.3), encoded by BAbS19_I00850.
- CO(2) + 2-oxoglutarate + NADPH <-> NADP(+) + isocitrate(3-) in the intracellular. Isocitrate:NADP+ oxidoreductase (decarboxylating) (EC 1.1.1.42), encoded by BAbS19_I11370.
- H(+) + malonyl-CoA(5-) + NADPH <-> CoA + 3-oxopropanoate + NADP(+) in the intracellular. 3-oxopropanoate:NADP+ oxidoreductase (CoA-malonylating) (EC 1.2.1.-, 1.2.1.18, 1.2.1.75), encoded by BAbS19_I17200.
- (6R)-5,10-methylenetetrahydrofolate + NADP(+) <-> (6R)-5,10-methenyltetrahydrofolate + NADPH in the intracellular. 5,10-methylenetetrahydrofolate:NADP+ oxidoreductase (EC 1.5.1.5), encoded by BAbS19_II04320 or MetaCyc_GHI6_2476_MONOMER.
- H2O + (6R)-5,10-methenyltetrahydrofolate <-> H(+) + 10-formyltetrahydrofolate(2-) in the intracellular. 5,10-Methenyltetrahydrofolate 5-hydrolase (decyclizing) (EC 3.5.4.9, 6.3.4.3), encoded by BAbS19_II04320 or MetaCyc_GHI6_2476_MONOMER.
- ATP + formate + (6S)-5,6,7,8-tetrahydrofolate <-> 10-formyltetrahydrofolate(2-) + ADP + phosphate in the intracellular. Formate:tetrahydrofolate ligase (ADP-forming) (EC 3.5.4.9, 6.3.4.3), encoded by BAbS19_I06830 or BAbS19_I17050 or MetaCyc_GHI6_2476_MONOMER.
- H2O + cis-aconitate(3-) <-> citrate in the intracellular. citrate hydro-lyase (cis-aconitate-forming) (EC 4.2.1.3, 4.2.1.4), encoded by BAbS19_I00850 or MetaCyc_GHI6_85_MONOMER.
- CoA + citrate + ATP <-> acetyl-CoA(4-) + oxaloacetate + ADP + phosphate in the intracellular. acetyl-CoA:oxaloacetate C-acetyltransferase [(pro-S)-carboxymethyl-forming, ADP-phosphorylating] (EC 2.3.3.8, 4.1.3.6), encoded by BAbS19_I10880 or BAbS19_II01560 or BAbS19_II03350.
- diphosphate(3-) + AMP + acetyl-CoA(4-) <-> CoA + acetate + ATP in the intracellular. Acetate:CoA ligase (AMP-forming) (EC 6.2.1.1), encoded by BAbS19_I17000 or BAbS19_II07300 or MetaCyc_GHI6_2777_MONOMER or MetaCyc_GHI6_1699_MONOMER.
- acetyl phosphate(2-) + ADP <-> acetate + ATP in the intracellular. ATP:acetate phosphotransferase (EC 2.7.2.1, 2.7.2.15), encoded by BAbS19_II07730 or MetaCyc_GHI6_2819_MONOMER.
- CoA + acetoacetyl-CoA(4-) <-> 2 acetyl-CoA(4-) in the intracellular. Acetyl-CoA:acetyl-CoA C-acetyltransferase (EC 2.3.1.16, 2.3.1.9), encoded by BAbS19_I16650 or BAbS19_II04180 or BAbS19_II07320.
- H(+) + malonyl-CoA(5-) + ADP + phosphate <-> acetyl-CoA(4-) + ATP + bicarbonate in the intracellular. Acetyl-CoA:carbon-dioxide ligase (ADP-forming) (EC 6.4.1.2), encoded by BAbS19_I08640 or BAbS19_I08650 or BAbS19_I19040 or BAbS19_I19720.
- pyruvate + ATP + bicarbonate <-> H(+) + oxaloacetate + ADP + phosphate in the intracellular. Pyruvate:carbon-dioxide ligase (ADP-forming) (EC 6.4.1.1), encoded by BAbS19_I16740 or MetaCyc_GHI6_1673_MONOMER.
- H(+) + oxaloacetate + phosphate <-> CO(2) + H2O + phosphoenolpyruvate in the intracellular. phosphate:oxaloacetate carboxy-lyase (adding phosphate;phosphoenolpyruvate-forming) (EC 4.1.1.31), encoded by BAbS19_I19580.
- H(+) + CO(2) + reduced ferredoxin + acetyl-CoA(4-) <-> CoA + oxidized ferredoxin + pyruvate in the intracellular. pyruvate:ferredoxin 2-oxidoreductase (CoA-acetylating) (EC 1.2.7.-, 1.2.7.1), encoded by BAbS19_I10670 or BAbS19_I10680 or BAbS19_I10690 or BAbS19_I10700 or BAbS19_I17990 or BAbS19_II00310 or BAbS19_II06640 or BAbS19_II09690.
- 2 H(+) + CO(2) + 2 reduced ferredoxin + succinyl-CoA(5-) <-> CoA + 2 oxidized ferredoxin + 2-oxoglutarate in the intracellular. 2-oxoglutarate:ferredoxin oxidoreductase (decarboxylating) (EC 1.2.7.3), encoded by BAbS19_I10670 or BAbS19_I17990 or BAbS19_I18030 or BAbS19_I18040 or BAbS19_II06640.
- pyruvate + ATP + phosphate <-> H(+) + diphosphate(3-) + AMP + phosphoenolpyruvate in the intracellular. ATP:pyruvate,phosphate phosphotransferase (EC 2.7.9.1), encoded by BAbS19_I04890 or MetaCyc_GHI6_481_MONOMER.
- H2O + pyruvate + ATP <-> 2 H(+) + AMP + phosphoenolpyruvate + phosphate in the intracellular. ATP:pyruvate,water phosphotransferase (EC 2.7.9.2), encoded by BAbS19_I16460.
- H(+) + (S)-methylmalonyl-CoA(5-) + ADP + phosphate <-> ATP + bicarbonate + propionyl-CoA(4-) in the intracellular. Propanoyl-CoA:carbon-dioxide ligase (ADP-forming) (EC 6.4.1.3), encoded by BAbS19_I11260 or BAbS19_I11270.
- CoA + acetyl phosphate(2-) <-> acetyl-CoA(4-) + phosphate in the intracellular. acetyl-CoA:phosphate acetyltransferase (EC 2.3.1.8), no gene assigned.
- succinyl-CoA(5-) <-> (R)-methylmalonyl-CoA(5-) in the intracellular. (R)-Methylmalonyl-CoA CoA-carbonylmutase (EC 5.4.99.2), encoded by BAbS19_I11280.
- (R)-methylmalonyl-CoA(5-) <-> (S)-methylmalonyl-CoA(5-) in the intracellular. Methylmalonyl-CoA epimerase (EC 5.1.99.1), encoded by BAbS19_I07820.
- H2O + acryloyl-CoA(4-) <-> 3-hydroxypropanoyl-CoA(4-) in the intracellular. 3-Hydroxypropionyl-CoA hydro-lyase (EC 4.2.1.116, 4.2.1.17), encoded by BAbS19_I20460 or BAbS19_II04190 or MetaCyc_GHI6_720_MONOMER.
- (3S)-citramalyl-CoA(5-) <-> mesaconyl-C4-CoA + H2O in the intracellular. (3S)-citramalyl-CoA hydro-lyase (mesaconyl-C4-CoA-forming), encoded by BAbS19_II01550.

Genes: BAbS19_I17000, BAbS19_II07300, MetaCyc_GHI6_2777_MONOMER, MetaCyc_GHI6_1699_MONOMER, BAbS19_I18060, BAbS19_I18070, BAbS19_I09120, BAbS19_II01770, MetaCyc_GHI6_2230_MONOMER, BAbS19_I00850, MetaCyc_GHI6_85_MONOMER, BAbS19_I18080, BAbS19_I16740, MetaCyc_GHI6_1673_MONOMER, BAbS19_II04190, BAbS19_I18480, BAbS19_II02060, BAbS19_II09730, BAbS19_I20460, MetaCyc_GHI6_3019_MONOMER, MetaCyc_GHI6_13_MONOMER, MetaCyc_GHI6_398_MONOMER, MetaCyc_GHI6_1926_MONOMER, MetaCyc_GHI6_2055_MONOMER, BAbS19_I16650, BAbS19_II04180, BAbS19_II07320, BAbS19_I11280, BAbS19_I07820, BAbS19_I11260, BAbS19_I11270, MetaCyc_GHI6_720_MONOMER, BAbS19_II07730, MetaCyc_GHI6_2819_MONOMER, BAbS19_I11370, BAbS19_I04890, MetaCyc_GHI6_481_MONOMER, BAbS19_I08640, BAbS19_I08650, BAbS19_I19040, BAbS19_I19720, BAbS19_I17200, BAbS19_I17820, BAbS19_I17830, BAbS19_I17840, BAbS19_I17850, BAbS19_I13730, MetaCyc_GHI6_1367_MONOMER, BAbS19_II04320, MetaCyc_GHI6_2476_MONOMER, BAbS19_I06830, BAbS19_I17050, BAbS19_I10670, BAbS19_I10680, BAbS19_I10690, BAbS19_I10700, BAbS19_I17990, BAbS19_II00310, BAbS19_II06640, BAbS19_II09690, BAbS19_I10880, BAbS19_II01560, BAbS19_II03350, BAbS19_I19580, BAbS19_I16460, BAbS19_I18030, BAbS19_I18040, BAbS19_II01550

Subsystem: Carbon fixation pathways in prokaryotes